Glutathione metabolism in Coraliomargarita akajimensis (strain DSM 45221 / IAM 15411 / JCM 23193 / KCTC 12865)
Subsystem of Path2Models BMID000000141557, a genome-scale metabolic model of Coraliomargarita akajimensis (strain DSM 45221 / IAM 15411 / JCM 23193 / KCTC 12865). It holds 4 reactions and 8 genes.
The model assigns no subsystems; reactions are grouped by the KEGG pathway of their KEGG reaction, so a group may be only a fragment of its pathway. Arrows are two-way because the pipeline did not curate directions.

1. 6-phospho-D-gluconate:NADP+ 2-oxidoreductase (decarboxylating) (MNXR2793_i), EC 1.1.1.-, 1.1.1.44
   CO(2) + D-ribulose 5-phosphate(2-) + NADPH ⇌ 6-phosphonatooxy-D-gluconate + NADP(+)  (intracellular)
   Genes: Caka_2080 or MetaCyc_GI4D_2120_MONOMER or MetaCyc_GI4D_443_MONOMER or MetaCyc_GI4D_3108_MONOMER
   KEGG R01528

2. D-glucose-6-phosphate:NADP+ 1-oxidoreductase (MNXR2456_i), EC 1.1.1.49
   H(+) + 6-O-phosphono-D-glucono-1,5-lactone + NADPH ⇌ NADP(+) + beta-D-glucose 6-phosphate(2-)  (intracellular)
   Genes: Caka_2200 or MetaCyc_GI4D_2240_MONOMER
   KEGG R00835, R02736

3. Isocitrate:NADP+ oxidoreductase (decarboxylating) (MNXR31729_i), EC 1.1.1.42
   CO(2) + 2-oxoglutarate + NADPH ⇌ NADP(+) + isocitrate(3-)  (intracellular)
   Genes: Caka_2526
   KEGG R00267

4. S-adenosylmethioninamine:spermidine 3-aminopropyltransferase (MNXR4895_i), EC 2.5.1.16, 2.5.1.22
   H(+) + 5'-S-methyl-5'-thioadenosine + spermine(4+) ⇌ spermidine(3+) + S-adenosylmethioninaminium  (intracellular)
   Genes: MetaCyc_GI4D_1383_MONOMER
   KEGG R02869